agita_genomic (mishakula-group/Dechloromonas_agitata_GSM): Limonene and pinene degradation
Organism: an organism or community that the file does not name
3 reactions and 3 genes.
The model file names no subsystems; reactions are grouped by the subsystem or pathway that their identifiers have in BiGG, VMH, KEGG or MetaCyc, so a group may be only a fragment of its pathway.

1. Aldehyde:NAD+ oxidoreductase (agitata_rxn04234_agitata_c0_agitata_c), EC 1.2.1.3, 1.1.1.70
   Perillaldehyde0 [agitata_c] + H2O0 [agitata_c] + NAD0 [agitata_c] + 0.01 agitata_rxn04234_agitata_c0_agitata_c upper bound [fraction_reaction] <-> Perillic acid0 [agitata_c] + 2 H+0 [agitata_c] + NADH0 [agitata_c] + 0.01 agitata_rxn04234_agitata_c0_agitata_c lower bound [fraction_reaction]
   Genes: agitata_NZ_KI912532_1_1338042_1336603 or agitata_NZ_KI912532_1_1972421_1970919

2. cis-2-Methyl-5-isopropylhexa-2,5-dienoyl-CoA hydro-lyase (agitata_rxn04274_agitata_c0_agitata_c), EC 4.2.1.17
   cis-2-Methyl-5-isopropylhexa-2,5-dienoyl-CoA0 [agitata_c] + H2O0 [agitata_c] + 0.01 agitata_rxn04274_agitata_c0_agitata_c upper bound [fraction_reaction] <-> 3-Hydroxy-2,6-dimethyl-5-methylene-heptanoyl-CoA0 [agitata_c] + 0.01 agitata_rxn04274_agitata_c0_agitata_c lower bound [fraction_reaction]
   Genes: agitata_NZ_KI912532_1_2270378_2272243

3. trans-2-Methyl-5-isopropylhexa-2,5-dienoyl-CoA hydro-lyase (agitata_rxn04275_agitata_c0_agitata_c), EC 4.2.1.17
   trans-2-Methyl-5-isopropylhexa-2,5-dienoyl-CoA0 [agitata_c] + H2O0 [agitata_c] + 0.01 agitata_rxn04275_agitata_c0_agitata_c upper bound [fraction_reaction] <-> 3-Hydroxy-2,6-dimethyl-5-methylene-heptanoyl-CoA0 [agitata_c] + 0.01 agitata_rxn04275_agitata_c0_agitata_c lower bound [fraction_reaction]
   Genes: agitata_NZ_KI912532_1_2270378_2272243

Genes: agitata_NZ_KI912532_1_1338042_1336603, agitata_NZ_KI912532_1_1972421_1970919, agitata_NZ_KI912532_1_2270378_2272243